Pseudomonas putida KT2440 SEED model (ModelSEED/ProjectNotebooks): Pyruvate metabolism II: acetyl-CoA, acetogenesis from pyruvate
Organism: Pseudomonas putida KT2440
4 reactions and 13 genes.

1. acetyl-CoA:enzyme N6-(dihydrolipoyl)lysine S-acetyltransferase, EC 2.3.1.12
   Acetyl-CoA + Dihydrolipoamide <-> CoA + S-Acetyldihydrolipoamide  (cytosol)
   Genes: (peg.335) or (peg.546)

2. 2-(alpha-Hydroxyethyl)thiamine diphosphate:lipoamide, EC 1.2.4.1
   Lipoamide + 2-Hydroxyethyl-ThPP <-> TPP + S-Acetyldihydrolipoamide  (cytosol)
   Genes: peg.336

3. pyruvate:thiamin diphosphate acetaldehydetransferase, EC 1.2.4.1
   Pyruvate + TPP + H+ -> CO2 + 2-Hydroxyethyl-ThPP  (cytosol)
   Genes: (peg.336) or (peg.4618 and peg.4619)

4. Acetaldehyde:NAD+ oxidoreductase, EC 1.2.1.3
   H2O + NAD + Acetaldehyde -> NADH + Acetate + 2 H+  (cytosol)
   Genes: (peg.2465) or (peg.2563) or (peg.2654) or (peg.3431) or (peg.3612) or (peg.5051) or (peg.5209) or (peg.538)

Genes: peg.336, peg.4618, peg.4619, peg.335, peg.546, peg.2465, peg.2563, peg.2654, peg.3431, peg.3612, peg.5051, peg.5209, peg.538